ATP-driven transport in an organism or community that the file does not name
Subsystem of SRR9219833.asm1 (Gibbons-Lab/2021_microbiome_course_data), a genome-scale metabolic model of an organism or community that the file does not name. It holds 12 reactions and 16 genes.
The model file names no subsystems; reactions are grouped by the subsystem or pathway that their identifiers have in BiGG, VMH, KEGG or MetaCyc, so a group may be only a fragment of its pathway.

1. L-arginine transport via ABC system (ARGabc), EC 3.6.3.21
   L-Arginine [extracellular space] + ATP [cytosol] + H2O [cytosol] => ADP [cytosol] + L-Arginine [cytosol] + H+ [cytosol] + Phosphate [cytosol]
   Genes: k141_16_127 or k141_16_128 or k141_16_350 or k141_7_3 or k141_7_4 or (k141_16_127 and k141_16_128) or (k141_16_127 and k141_16_128 and k141_16_130)

2. L-asparagine transport via ABC system (ASNabc)
   L-Asparagine [extracellular space] + ATP [cytosol] + H2O [cytosol] => ADP [cytosol] + L-Asparagine [cytosol] + H+ [cytosol] + Phosphate [cytosol]
   Genes: k141_16_127 or k141_16_128 or k141_16_350 or k141_7_3 or k141_7_4

3. Glycine transport via ABC system (GLYabc)
   ATP [cytosol] + Glycine [extracellular space] + H2O [cytosol] => ADP [cytosol] + Glycine [cytosol] + H+ [cytosol] + Phosphate [cytosol]
   Genes: k141_16_127 or k141_16_128 or k141_16_350 or k141_7_3 or k141_7_4

4. L-lysine transport via ABC system (LYSabc), EC 3.6.3.21
   ATP [cytosol] + H2O [cytosol] + L-Lysine [extracellular space] => ADP [cytosol] + H+ [cytosol] + L-Lysine [cytosol] + Phosphate [cytosol]
   Genes: k141_16_127 or k141_16_128 or k141_16_34 or k141_16_350 or k141_7_3 or k141_7_4

5. NAabc
   ATP [cytosol] + H2O [cytosol] + Sodium [extracellular space] => ADP [cytosol] + H+ [cytosol] + Sodium [cytosol] + Phosphate [cytosol]
   Genes: k141_30_75 or k141_30_82

6. NO3abc
   ATP [cytosol] + H2O [cytosol] + Nitrate [extracellular space] => ADP [cytosol] + H+ [cytosol] + Nitrate [cytosol] + Phosphate [cytosol]
   Genes: k141_30_192

7. PHEabc
   ATP [cytosol] + H2O [cytosol] + L-Phenylalanine [extracellular space] => ADP [cytosol] + H+ [cytosol] + L-Phenylalanine [cytosol] + Phosphate [cytosol]
   Genes: k141_16_127 or k141_16_128 or k141_16_350 or k141_7_3 or k141_7_4

8. Raffinose transport via ABC system (import) (RAFFabc)
   ATP [cytosol] + H2O [cytosol] + Raffinose [extracellular space] => ADP [cytosol] + H+ [cytosol] + Phosphate [cytosol] + Raffinose [cytosol]
   Genes: k141_27_18 and k141_27_19

9. L-serine transport via ABC system (SERabc)
   ATP [cytosol] + H2O [cytosol] + L-Serine [extracellular space] => ADP [cytosol] + H+ [cytosol] + Phosphate [cytosol] + L-Serine [cytosol]
   Genes: k141_16_127 or k141_16_128 or k141_16_350 or k141_7_3 or k141_7_4

10. L-threonine transport via ABC system (THRabc)
   ATP [cytosol] + H2O [cytosol] + L-Threonine [extracellular space] => ADP [cytosol] + H+ [cytosol] + Phosphate [cytosol] + L-Threonine [cytosol]
   Genes: k141_16_127 or k141_16_128 or k141_16_350 or k141_7_3 or k141_7_4 or (k141_39_497 and k141_39_498 and k141_39_499 and k141_39_500)

11. TRPabc
   ATP [cytosol] + H2O [cytosol] + L-Tryptophan [extracellular space] => ADP [cytosol] + H+ [cytosol] + Phosphate [cytosol] + L-Tryptophan [cytosol]
   Genes: k141_16_127 or k141_16_128 or k141_16_350 or k141_7_3 or k141_7_4

12. TYRabc
   ATP [cytosol] + H2O [cytosol] + L-Tyrosine [extracellular space] => ADP [cytosol] + H+ [cytosol] + Phosphate [cytosol] + L-Tyrosine [cytosol]
   Genes: k141_16_127 or k141_16_128 or k141_16_350 or k141_7_3 or k141_7_4

Genes: k141_16_127, k141_16_128, k141_16_350, k141_7_3, k141_7_4, k141_16_130, k141_16_34, k141_30_75, k141_30_82, k141_30_192, k141_27_18, k141_27_19, k141_39_497, k141_39_498, k141_39_499, k141_39_500